749551.3 (emmamglass/ProbioticsAndWomensHealth): Sulfur metabolism
Organism: Centipeda artemidis F0399
3 reactions and 4 genes.
The model file names no subsystems; reactions are grouped by the subsystem or pathway that their identifiers have in BiGG, VMH, KEGG or MetaCyc, so a group may be only a fragment of its pathway.
Gene identifiers with a prefix, such as selt:BCS37_03805, appear to be sequence matches in KEGG and can belong to other species.

1. 3'-Phospho-5'-Adenylyl Sulfate 3'-Phosphohydrolase, EC 3.1.3.7
   H2O + 3-phosphoadenylylsulfate -> Phosphate + APS  (cytosol)
   Genes: selt:BCS37_03805 or swo:Swol_0902

2. alkanesulfonate, reduced-FMN:oxygen oxidoreductase, EC 1.14.14.5
   Alkanesulfonate + O2 + FMNH2 <-> H2O + FMN + Sulfite + RCHO  (cytosol)
   Genes: pam:PANA_1376 or pci:PCH70_17860

3. rxn40040_c
   5 H2O + 8 Cytochrome c3+ + H2S2O3 <-> 2 Sulfate + 11 H+ + 8 Cytochrome c2+  (cytosol)

Genes: selt:BCS37_03805, swo:Swol_0902, pam:PANA_1376, pci:PCH70_17860